halo_keggmodel_1 (Halo-GEM): Drug metabolism - cytochrome P450
Organism: an organism that the file does not name
12 reactions and 20 genes.

reaction | equation | compartment | EC | gene rule | PMID
R08280: 4-glutathionyl cyclophosphamide hydrolase | Glutathione + Aldophosphamide => H2O + 4-Glutathionyl cyclophosphamide | system | 2.5.1.18 | g0242 or g1738 or g0841 or g0371 or g1100 or g2975 or g2967 or g1088 or g2251 or g1101 or g0786 or g2866 | -
R08281: alcophosphamide:NAD+ oxidoreductase | NADH + H+ + Aldophosphamide => NAD+ + Alcophosphamide | system | 1.1.1.1 | g0971 or g1067 or g0803 or g0176 or g0814 or g0863 | -
R08282: carboxyphosphamide:NAD+ oxidoreductase | H2O + NAD+ + Aldophosphamide => NADH + H+ + Carboxyphosphamide | system | 1.2.1.5 | g1006 | -
R08283: carboxyphosphamide:NADP+ oxidoreductase | H2O + NADP+ + Aldophosphamide => NADPH + H+ + Carboxyphosphamide | system | 1.2.1.5 | g1006 | -
R08306: 2-phenyl-1,3-propanediol monocarbamate:NAD+ oxidoreductase | NAD+ + 2-Phenyl-1,3-propanediol monocarbamate => NADH + H+ + 3-Carbamoyl-2-phenylpropionaldehyde | system | 1.1.1.1 | g0971 or g1067 or g0803 or g0176 or g0814 or g0863 | -
R08307: 3-carbamoyl-2-phenylpropionaldehyde:NAD+ oxidoreductase | H2O + NAD+ + 3-Carbamoyl-2-phenylpropionaldehyde => NADH + H+ + 3-Carbamoyl-2-phenylpropionic acid | system | 1.2.1.5 | g1006 | -
R08310: 4-hydroxy-5-phenyltetrahydro-1,3-oxazin-2-one:NAD+ oxidoreductase | NAD+ + 4-Hydroxy-5-phenyltetrahydro-1,3-oxazin-2-one => NADH + H+ + 5-Phenyl-1,3-oxazinane-2,4-dione | system | 1.1.1.1 | g0971 or g1067 or g0803 or g0176 or g0814 or g0863 | -
R08346: Citalopram:oxygen oxidoreductase(deaminating)(flavin-containing) | H2O + Oxygen + Citalopram => Hydrogen peroxide + Dimethylamine + Citalopram aldehyde | system | 1.4.3.4 | g2083 | -
R08347: Demethylcitalopram:oxygen oxidoreductase(deaminating)(flavin-containing) | H2O + Oxygen + Demethylcitalopram => Hydrogen peroxide + Methylamine + Citalopram aldehyde | system | 1.4.3.4 | g2083 | -
R08348: didemethylcitalopram:oxygen oxidoreductase(deaminating)(flavin-containing) | H2O + Oxygen + Didemethylcitalopram => Ammonia + Hydrogen peroxide + Citalopram aldehyde | system | 1.4.3.4 | g2083 | -
R08279: rxn11807 | Aldophosphamide => Acrolein + Phosphoramide mustard | system | - | - | -
R08289: rxn11817 | Aldoifosfamide => Acrolein + Isophosphoramide mustard | system | - | - | -